SRR9206155.asm1 (Gibbons-Lab/2021_microbiome_course_data): Galactose metabolism
Organism: an organism or community that the file does not name
5 reactions and 4 genes.
The model file names no subsystems; reactions are grouped by the subsystem or pathway that their identifiers have in BiGG, VMH, KEGG or MetaCyc, so a group may be only a fragment of its pathway.

- D-Galactose 6-phosphate <-> D-Tagatose 6-phosphate in the cytosol. Galactose-6-phosphate isomerase, no gene assigned.
- CTP + D-Tagatose 6-phosphate -> CDP + H+ + D-Tagatose 1,6-biphosphate in the cytosol. CT6PT, encoded by k141_126_229.
- D-Tagatose 6-phosphate + UTP -> H+ + D-Tagatose 1,6-biphosphate + UDP in the cytosol. UT6PT, encoded by k141_126_229.
- Beta D-Galactose -> D-Galactose in the cytosol. Aldose 1-epimerase (galactose) (EC 5.1.3.3), encoded by k141_122_2 or k141_68_27.
- H2O + Raffinose -> D-Galactose + Sucrose in the cytosol. Raffinose galactohydrolase (EC 3.2.1.22), encoded by k141_72_43.